One subsystem of CACIA_model_kbase (C-CoMP-STC/GEM-utilities), a genome-scale metabolic model of an organism or community that the file does not name: 6 reactions and 6 genes.
The model file names no subsystems; reactions are grouped by the subsystem or pathway that their identifiers have in BiGG, VMH, KEGG or MetaCyc, so a group may be only a fragment of its pathway.

reaction | equation | compartment | EC | gene rule | PMID
Sucrose:orthophosphate alpha-D-glucosyltransferase | H+ + Sucrose + Phosphate ⇌ Glucose-1-phosphate + D-Fructose | cytosol | 2.4.1.7 | kb|g.220339.CDS.561 | -
Sucrose 6-phosphate fructohydrolase | 6-Phosphosucrose + H2O ⇌ D-glucose-6-phosphate + D-Fructose | cytosol | 3.2.1.26 | kb|g.220339.CDS.3742 | -
ATP:alpha-D-glucose-1-phosphate adenyltransferase | ATP + Glucose-1-phosphate ⇌ ADPglucose + PPi | cytosol | 2.7.7.27 | kb|g.220339.CDS.2126 and kb|g.220339.CDS.3484 | -
1,4-beta-D-Glucan glucohydrolase | H2O + CELB ⇌ 2 D-Glucose | cytosol | 3.2.1.21, 3.2.1.74 | kb|g.220339.CDS.3761 | -
alpha-D-Glucoside glucohydrolase | Maltose + H2O ⇌ 2 D-Glucose | cytosol | 3.2.1.20 | kb|g.220339.CDS.377 | -
beta-D-Glucoside glucohydrolase | H2O + CELB ⇌ 2 beta-D-Glucose | cytosol | 3.2.1.21 | kb|g.220339.CDS.3761 | -

Genes: kb|g.220339.CDS.561, kb|g.220339.CDS.3761, kb|g.220339.CDS.3742, kb|g.220339.CDS.2126, kb|g.220339.CDS.3484, kb|g.220339.CDS.377

Subsystem: Starch and sucrose metabolism